Biotin metabolism in Streptococcus gallolyticus (strain UCN34)
Subsystem of Path2Models BMID000000142042, a genome-scale metabolic model of Streptococcus gallolyticus (strain UCN34). It holds 10 reactions and 7 genes.
The model assigns no subsystems; reactions are grouped by the KEGG pathway of their KEGG reaction, so a group may be only a fragment of its pathway. Arrows are two-way because the pipeline did not curate directions.

1. Biotinyl-5'-AMP:apo-[carboxylase] ligase (AMP-forming) (MNXR48741_i), EC 6.3.4.10, 6.3.4.11, 6.3.4.15, 6.3.4.9
   H(+) + AMP + Holo-[carboxylase] <-> biotinyl-5'-AMP + Apo-[carboxylase]  (intracellular)
   Genes: GALLO_0768
   KEGG R05145

2. biotin:CoA ligase (AMP-forming) (MNXR934_i), EC 6.2.1.11, 6.3.4.10, 6.3.4.11, 6.3.4.15, 6.3.4.9
   H(+) + ATP + biotin <-> diphosphate(3-) + biotinyl-5'-AMP  (intracellular)
   Genes: GALLO_0768
   KEGG R01074

3. dethiobiotin:sulfur sulfurtransferase (MNXR59220_i), EC 2.8.1.6
   2 H(+) + dethiobiotin(1-) + 2 S-adenosyl-L-methionine + 2 e(-) + a sulfur acceptor <-> biotin + 2 5'-deoxyadenosine + 2 L-methionine zwitterion  (intracellular)
   Genes: GALLO_1916
   KEGG R01078

4. 7,8-Diaminononanoate:carbon-dioxide cyclo-ligase (MNXR1455_i), EC 6.3.3.3
   3 H(+) + dethiobiotin(1-) + ADP + phosphate <-> 7,8-diaminononanoate cation + CO(2) + ATP  (intracellular)
   Genes: GALLO_1915
   KEGG R03182

5. glutaryl-[acp]-methyl-ester:malonyl-[acyl-carrier protein] C-acyltransferase (decarboxylating) (MNXR61371_i), EC 2.3.1.179, 2.3.1.41
   CO(2) + holo-[acyl-carrier protein] + 3-Ketopimeloyl-[acp] methyl ester <-> carboxyacetyl-[acyl-carrier protein] + Glutaryl-[acp] methyl ester  (intracellular)
   Genes: GALLO_0340
   KEGG R10119

6. malonyl-[acyl-carrier protein]-methyl-ester:malonyl-[acyl-carrier protein] C-acyltransferase (MNXR61367_i), EC 2.3.1.179, 2.3.1.41
   CO(2) + holo-[acyl-carrier protein] + 3-Ketoglutaryl-[acp] methyl ester <-> carboxyacetyl-[acyl-carrier protein] + Malonyl-[acp] methyl ester  (intracellular)
   Genes: GALLO_0340
   KEGG R10115

7. 3-hydroxyglutaryl-[acp]-methyl-ester:NADP+ oxidoreductase (MNXR61368_i), EC 1.1.1.100
   H(+) + NADPH + 3-Ketoglutaryl-[acp] methyl ester <-> NADP(+) + 3-Hydroxyglutaryl-[acp] methyl ester  (intracellular)
   Genes: GALLO_0339 or GALLO_1725
   KEGG R10116

8. 3-hydroxyglutaryl-[acp]-methyl-ester hydro-lyase (MNXR61369_i), EC 4.2.1.59
   H2O + Enoylglutaryl-[acp] methyl ester <-> 3-Hydroxyglutaryl-[acp] methyl ester  (intracellular)
   Genes: GALLO_0342
   KEGG R10117

9. 3-hydroxypimeloyl-[acp]-methyl-ester:NADP+ oxidoreductase (MNXR61372_i), EC 1.1.1.100
   H(+) + NADPH + 3-Ketopimeloyl-[acp] methyl ester <-> NADP(+) + 3-Hydroxypimeloyl-[acp] methyl ester  (intracellular)
   Genes: GALLO_0339 or GALLO_1725
   KEGG R10120

10. 3-hydroxypimeloyl-[acp]-methyl-ester hydro-lyase (MNXR61373_i), EC 4.2.1.59
   H2O + Enoylpimeloyl-[acp] methyl ester <-> 3-Hydroxypimeloyl-[acp] methyl ester  (intracellular)
   Genes: GALLO_0342
   KEGG R10121

Genes: GALLO_0768, GALLO_1916, GALLO_1915, GALLO_0339, GALLO_1725, GALLO_0342, GALLO_0340